One subsystem of Path2Models BMID000000142251, a genome-scale metabolic model of Bifidobacterium bifidum BGN4: 28 reactions and 17 genes.
The model assigns no subsystems; reactions are grouped by the KEGG pathway of their KEGG reaction, so a group may be only a fragment of its pathway. Arrows are two-way because the pipeline did not curate directions.

1. L-serine hydro-lyase [adding 1-C-(indol-3-yl)glycerol 3-phosphate; L-tryptophan and glyceraldehyde-3-phosphate-forming], EC 4.2.1.20
   H2O + D-glyceraldehyde 3-phosphate + L-tryptophan zwitterion ⇌ L-serine + (1S,2R)-1-C-(indol-3-yl)glycerol 3-phosphate(2-)  (intracellular)
   Genes: BBB_0926 or BBB_0927
   KEGG R02722

2. (1S,2R)-1-C-(indol-3-yl)glycerol 3-phosphate D-glyceraldehyde-3-phosphate-lyase, EC 4.1.2.8, 4.2.1.20
   indole + D-glyceraldehyde 3-phosphate ⇌ (1S,2R)-1-C-(indol-3-yl)glycerol 3-phosphate(2-)  (intracellular)
   Genes: BBB_0926
   KEGG R02340

3. L-serine hydro-lyase (adding indole; L-tryptophan-forming), EC 4.2.1.122, 4.2.1.20
   H2O + L-tryptophan zwitterion ⇌ indole + L-serine  (intracellular)
   Genes: BBB_0927 or BBB_0926
   KEGG R00674

4. L-tyrosine:2-oxoglutarate aminotransferase, EC 2.6.1.1, 2.6.1.5, 2.6.1.57, 2.6.1.9
   2-oxoglutarate + L-tyrosine zwitterion ⇌ 3-(4-hydroxyphenyl)pyruvate + L-glutamate  (intracellular)
   Genes: BBB_0274 or BBB_0506
   KEGG R00734

5. Prephenate:NAD+ oxidoreductase(decarboxylating), EC 1.3.1.12, 1.3.1.43, 1.3.1.52
   prephenate + NAD(+) ⇌ NADH(2-) + CO(2) + 3-(4-hydroxyphenyl)pyruvate  (intracellular)
   Genes: BBB_0590
   KEGG R01728

6. Prephenate:NADP+ oxidoreductase(decarboxylating), EC 1.3.1.13, 1.3.1.43
   CO(2) + 3-(4-hydroxyphenyl)pyruvate + NADPH ⇌ NADP(+) + prephenate  (intracellular)
   Genes: BBB_0590
   KEGG R01730

7. Shikimate:NADP+ 3-oxidoreductase, EC 1.1.1.25, 1.1.1.282
   H(+) + NADPH + 3-Dehydroshikimate ⇌ NADP(+) + shikimate  (intracellular)
   Genes: BBB_0966
   KEGG R02413

8. ATP:shikimate 3-phosphotransferase, EC 2.7.1.71
   H(+) + 3-phosphoshikimate + ADP ⇌ ATP + shikimate  (intracellular)
   Genes: BBB_0810
   KEGG R02412

9. Shikimate:pyrroloquinoline-quinone 3-oxidoreductase, EC 1.1.5.8, 1.1.99.25
   3-Dehydroshikimate + pyrroloquinoline quinol(3-) ⇌ pyrroloquinoline quinone + shikimate  (intracellular)
   Genes: BBB_0966
   KEGG R02415

10. shikimate:NAD+ 3-oxidoreductase, EC 1.1.1.-, 1.1.1.25, 1.1.1.282
   H(+) + NADH(2-) + 3-Dehydroshikimate ⇌ shikimate + NAD(+)  (intracellular)
   Genes: BBB_0966
   KEGG R06847

11. L-phenylalanine:NAD+ oxidoreductase (deaminating), EC 1.4.1.20, 1.4.1.9
   H2O + NAD(+) + L-phenylalanine ⇌ H(+) + NADH(2-) + NH4(+) + keto-phenylpyruvate  (intracellular)
   Genes: BBB_0274 or BBB_0506
   KEGG R00688

12. chorismate pyruvate-lyase (amino-accepting; anthranilate-forming), EC 4.1.3.27
   H(+) + anthranilate + H2O + pyruvate ⇌ NH4(+) + chorismate(2-)  (intracellular)
   Genes: BBB_0987
   KEGG R00985

13. 5-O-(1-Carboxyvinyl)-3-phosphoshikimate phosphate-lyase (chorismate-forming), EC 4.2.3.5
   chorismate(2-) + phosphate ⇌ 5-O-(1-carboxylatovinyl)-3-phosphonatoshikimate  (intracellular)
   Genes: BBB_0809
   KEGG R01714

14. Phosphoenolpyruvate:3-phosphoshikimate 5-O-(1-carboxyvinyl)-transferase, EC 2.5.1.19
   3-phosphoshikimate + phosphoenolpyruvate ⇌ 5-O-(1-carboxylatovinyl)-3-phosphonatoshikimate + phosphate  (intracellular)
   Genes: BBB_0752
   KEGG R03460

15. Chorismate pyruvate-lyase (amino-accepting), EC 4.1.3.27
   H(+) + anthranilate + pyruvate + L-glutamate ⇌ chorismate(2-) + L-glutamine zwitterion  (intracellular)
   Genes: BBB_0987
   KEGG R00986

16. Chorismate pyruvatemutase, EC 5.4.99.5
   chorismate(2-) ⇌ prephenate  (intracellular)
   Genes: BBB_0589 or BBB_1665
   KEGG R01715

17. prephenate hydro-lyase (decarboxylating; phenylpyruvate-forming), EC 1.3.1.12, 4.2.1.51, 4.2.1.91
   H(+) + prephenate ⇌ CO(2) + H2O + keto-phenylpyruvate  (intracellular)
   Genes: BBB_0589
   KEGG R01373

18. L-arogenate hydro-lyase (decarboxylating; L-phenylalanine-forming), EC 4.2.1.51, 4.2.1.91
   H(+) + L-arogenate(1-) ⇌ CO(2) + H2O + L-phenylalanine  (intracellular)
   Genes: BBB_0589
   KEGG R00691

19. L-Phenylalanine:2-oxoglutarate aminotransferase, EC 2.6.1.1, 2.6.1.24, 2.6.1.42, 2.6.1.5, 2.6.1.57, 2.6.1.58, 2.6.1.60, 2.6.1.7, 2.6.1.9
   2-oxoglutarate + L-phenylalanine ⇌ keto-phenylpyruvate + L-glutamate  (intracellular)
   Genes: BBB_0506 or BBB_0274
   KEGG R00694

20. L-Phenylalanine:oxygen oxidoreductase (deaminating), EC 1.4.3.2
   H2O + dioxygen + L-phenylalanine ⇌ NH4(+) + keto-phenylpyruvate + hydrogen peroxide  (intracellular)
   Genes: BBB_0274 or BBB_0506
   KEGG R00689

21. L-Tyrosine:oxygen oxidoreductase (deaminating), EC 1.4.3.2
   H(+) + H2O + dioxygen + L-tyrosine zwitterion ⇌ H(+) + NH4(+) + 3-(4-hydroxyphenyl)pyruvate + hydrogen peroxide  (intracellular)
   Genes: BBB_0274 or BBB_0506
   KEGG R00729

22. L-tyrosine:pyruvate aminotransferase, EC 2.6.1.58
   pyruvate + L-tyrosine zwitterion ⇌ 3-(4-hydroxyphenyl)pyruvate + L-alanine zwitterion  (intracellular)
   Genes: BBB_0274 or BBB_0506
   KEGG R09254

23. L-phenylalanine:pyruvate aminotransferase, EC 2.6.1.58
   pyruvate + L-phenylalanine ⇌ keto-phenylpyruvate + L-alanine zwitterion  (intracellular)
   Genes: BBB_0274 or BBB_0506
   KEGG R00692

24. Phosphoenolpyruvate:D-erythrose-4-phosphate C-(1-carboxyvinyl)transferase (phosphate hydrolysing, 2-carboxy-2-oxoethyl-forming), EC 2.5.1.54, 4.1.2.15
   H2O + D-erythrose 4-phosphate(2-) + phosphoenolpyruvate ⇌ 7-phospho-2-dehydro-3-deoxy-D-arabino-heptonate + phosphate  (intracellular)
   Genes: BBB_1586 or BBB_1589
   KEGG R01826

25. 2-Dehydro-3-deoxy-D-arabino-heptonate 7-phosphate phosphate-lyase (cyclyzing), EC 4.2.3.4, 4.6.1.3
   (-)-3-dehydroquinate + phosphate ⇌ 7-phospho-2-dehydro-3-deoxy-D-arabino-heptonate  (intracellular)
   Genes: BBB_0810
   KEGG R03083

26. N-(5-Phospho-D-ribosyl)anthranilate:pyrophosphate phosphoribosyl-transferase, EC 2.4.2.18
   anthranilate + 5-phosphoribosyl diphosphate ⇌ diphosphate(3-) + N-(5-phosphonato-beta-D-ribosyl)anthranilate  (intracellular)
   Genes: BBB_1245
   KEGG R01073

27. N-(5-Phospho-beta-D-ribosyl)anthranilate ketol-isomerase, EC 5.3.1.24
   N-(5-phosphonato-beta-D-ribosyl)anthranilate ⇌ 1-(2-carboxylatophenylamino)-1-deoxy-D-ribulose 5-phosphate(3-)  (intracellular)
   Genes: BBB_0510
   KEGG R03509

28. 3-Dehydroquinate hydro-lyase, EC 4.2.1.10
   H2O + 3-Dehydroshikimate ⇌ (-)-3-dehydroquinate  (intracellular)
   Genes: BBB_0811
   KEGG R03084

Subsystem: Phenylalanine, tyrosine and tryptophan biosynthesis